filtered-Reactions.tbl (DriesClose/Validation-PaRMMoSaHN): 6-hydroxymethyl-dihydropterin diphosphate biosynthesis IV (Plasmodium)
Organism: an organism or community that the file does not name
5 reactions and 1 gene.

1. GTP 7,8-8,9-dihydrolase, EC 3.5.4.16
   H2O + GTP => 2 H+ + Formate + 7,8-Dihydroneopterin 3'-triphosphate  (cytosol)
   Genes: HFBJIN_13255
   KEGG R00424; MetaNetX MNXR100453

2. formamidopyrimidine nucleoside triphosphate amidohydrolase, EC 3.5.4.16
   H2O + Formamidopyrimidine nucleoside triphosphate <=> H+ + Formate + 2,5-Diaminopyrimidine nucleoside triphosphate  (cytosol)
   Genes: HFBJIN_13255
   MetaNetX MNXR105382

3. 2,5-Diaminopyrimidine nucleoside triphosphate mutase, EC 3.5.4.16
   2,5-Diaminopyrimidine nucleoside triphosphate <=> 2,5-Diamino-6-(5'-triphosphoryl-3',4'-trihydroxy-2'-oxopentyl)- amino-4-oxopyrimidine  (cytosol)
   Genes: HFBJIN_13255
   KEGG R05048; MetaNetX MNXR105383

4. 2-Amino-4-hydroxy-6-(erythro-1,2,3-trihydroxypropyl) dihydropteridine triphosphate hydrolase, EC 3.5.4.16
   2,5-Diamino-6-(5'-triphosphoryl-3',4'-trihydroxy-2'-oxopentyl)- amino-4-oxopyrimidine => H2O + 7,8-Dihydroneopterin 3'-triphosphate  (cytosol)
   Genes: HFBJIN_13255
   KEGG R04639; MetaNetX MNXR105370

5. GTP 8,9-hydrolase, EC 3.5.4.16
   H2O + GTP => H+ + Formamidopyrimidine nucleoside triphosphate  (cytosol)
   Genes: HFBJIN_13255
   MetaNetX MNXR105308